Cardiolipin Biosynthesis CL(16:0/18:2(9Z,11Z)/18:2(9Z,11Z)/i-22:0) (SMP0280724)

Organism: Mus musculus
Category: Metabolite Pathway / Metabolic

Summary
Cardiolipin (CL) is an important component of the inner mitochondrial membrane where it constitutes about 20% of the total lipid composition. It is essential for the optimal function of numerous enzymes that are involved in mitochondrial energy metabolism (Wikipedia). Cardiolipin biosynthesis occurs mainly in the mitochondria, but there also exists an alternative synthesis route for CDP-diacylglycerol that takes place in the endoplasmic reticulum. This second route may supplement this pathway. All membrane-localized enzymes are coloured dark green in the image. First, dihydroxyacetone phosphate (or glycerone phosphate) from glycolysis is used by the cytosolic enzyme glycerol-3-phosphate dehydrogenase [NAD(+)] to synthesize sn-glycerol 3-phosphate. Second, the mitochondrial outer membrane enzyme glycerol-3-phosphate acyltransferase esterifies an acyl-group to the sn-1 position of sn-glycerol 3-phosphate to form 1-acyl-sn-glycerol 3-phosphate (lysophosphatidic acid or LPA). Third, the enzyme 1-acyl-sn-glycerol-3-phosphate acyltransferase converts LPA into phosphatidic acid (PA or 1,2-diacyl-sn-glycerol 3-phosphate) by esterifying an acyl-group to the sn-2 position of the glycerol backbone. PA is then transferred to the inner mitochondrial membrane to continue cardiolipin synthesis. Fourth, magnesium-dependent phosphatidate cytidylyltransferase catalyzes the conversion of PA into CDP-diacylglycerol. Fifth, CDP-diacylglycerol--glycerol-3-phosphate 3-phosphatidyltransferase synthesizes phosphatidylglycerophosphate (PGP). Sixth, phosphatidylglycerophosphatase and protein-tyrosine phosphatase dephosphorylates PGP to form phosphatidylglycerol (PG). Last, cardiolipin synthase catalyzes the synthesis of cardiolipin by transferring a phosphatidyl group from a second CDP-diacylglycerol to PG. It requires a divalent metal cation cofactor.

Reactions among these elements
1. Dihydroxyacetone phosphate + NADH => Glycerol 3-phosphate + NAD; catalyst: Glycerol-3-phosphate dehydrogenase [NAD(+)], cytoplasmic (Gpd1)

Proteins
Glycerol-3-phosphate dehydrogenase [NAD(+)], cytoplasmic (Gpd1, P13707); Glycerol-3-phosphate dehydrogenase [NAD(+)], cytoplasmic (Gpd1, Q5DTS5); 1-Acyl-sn-glycerol-3-phosphate acyltransferase epsilon (Agpat5, Q9D1E8); 1-acyl-sn-glycerol-3-phosphate acyltransferase epsilon (Agpat5, Q8CGN6); Phosphatidate cytidylyltransferase 2 (Cds2, Q99L43); Phosphatidate cytidylyltransferase 2 (Cds2, Q6NSU1); CDP-diacylglycerol--glycerol-3-phosphate 3-phosphatidyltransferase, mitochondrial (Pgs1, Q8BHF7); CDP-diacylglycerol--glycerol-3-phosphate 3-phosphatidyltransferase, mitochondrial (Pgs1, Q8R4R7); Phosphatidylglycerophosphatase and protein-tyrosine phosphatase 1 (Ptpmt1, Q66GT5); Phosphatidylglycerophosphatase and protein-tyrosine phosphatase 1 (Ptpmt1, Q9D622); Glycerol-3-phosphate acyltransferase; Cardiolipin synthase

Genes in the diagram
Gpam, Crls1

Metabolites
(9Z,11Z)-Octadecadienoyl-CoA; CDP-DG(18:2(9Z,11Z)/i-22:0); Coenzyme A; Cytidine monophosphate; Cytidine triphosphate; Dihydroxyacetone phosphate; Glycerol 3-phosphate; Hydrogen Ion; LysoPA(16:0/0:0); NAD; NADH; PG(16:0/16:0); Phosphate; Pyrophosphate; Water

References
PMID 3027100, PMID 3755721, PMID 3015943, PMID 1721057, PMID 16682971, PMID 16141072